Galactose metabolism in Escherichia coli O104 H4 str 11 02318
Subsystem of AGORA2 Escherichia coli O104 H4 str 11 02318, a genome-scale metabolic model of Escherichia coli O104 H4 str 11 02318, version 2.01. It holds 17 reactions and 23 genes.

- 6-Phospho-D-galactose ⇌ D-Tagatose 6-phosphate in the cytosol. galactose-6-phosphate isomerase (EC 5.3.1.26), encoded by WP_000151732.1 or BAE66_RS20725.
- Galactitol 1-phosphate + NAD+ ⇌ H+ + NADH + D-Tagatose 6-phosphate in the cytosol. Galactitol-1-phosphate dehydrogenase (EC 1.1.1.251), encoded by (BAE66_RS07020 or WP_000844245.1) or (WP_000844245.1 or BAE66_RS07020).
- D-Galactonate → 2-Dehydro-3-deoxy-D-galactonate + H2O in the cytosol. galactonate dehydratase (EC 4.2.1.6), encoded by BAE66_RS16250 or BAE66_RS16250.
- 2-Dehydro-3-deoxy-D-galactonate + ATP → 2-Dehydro-3-deoxy-D-galactonate 6-phosphate + ADP + H+ in the cytosol. 2-dehydro-3-deoxygalactonokinase (EC 2.7.1.58), encoded by BAE66_RS16260.
- 2-Dehydro-3-deoxy-D-galactonate 6-phosphate ⇌ Glyceraldehyde 3-phosphate + Pyruvate in the cytosol. 2-dehydro-3-deoxy-6-phosphogalactonate aldolase (EC 4.1.2.21), encoded by BAE66_RS16255 or BAE66_RS12540.
- D-Tagatose 1,6-biphosphate ⇌ Dihydroxyacetone phosphate + Glyceraldehyde 3-phosphate in the cytosol. Tagatose-bisphosphate aldolase (EC 4.1.2.40), encoded by BAE66_RS12955.
- Galactitol 1-phosphate + NAD+ ⇌ L-Tagatose 6-phosphate + NADH in the cytosol. galactitol-1-phosphate:NAD+ oxidoreductase, encoded by BAE66_RS07020 or WP_000844245.1.
- 3-Ketolactose + H2O ⇌ 3-Keto-beta-D-galactose + beta D-glucose in the cytosol. 3-Ketolactose galactohydrolase, encoded by BAE66_RS22270.
- H2O + Lactose → D-Galactose + D-glucose in the cytosol. b-galactosidase (EC 3.2.1.23), encoded by BAE66_RS22270 or BAE66_RS22270.
- D-Galactose + H+ + NADH ⇌ galactitol + NAD+ in the cytosol. D-Galactose:NAD+ 1-oxidoreductase, encoded by WP_001058807.1.
- D-Galactose + H+ + NADPH ⇌ galactitol + NADP+ in the cytosol. D-Galactose:NADP+ 1-Oxidoreductase (EC 1.1.1.21), encoded by WP_001058807.1.
- ATP + D-Galactose → ADP + D-galactopyranose 1-phosphate + H+ in the cytosol. Galactokinase (EC 2.7.1.6), encoded by WP_000053415.1 or BAE66_RS24285.
- D-galactopyranose 1-phosphate + H+ + UTP ⇌ Diphosphate + UDP-D-galactose(2-) in the cytosol. Galactose-1-Phosphate Uridylyltransferase (EC 2.7.7.10, 2.7.7.64), encoded by BAE66_RS24290 or WP_000191531.1.
- UDPglucose ⇌ UDP-D-galactose(2-) in the cytosol. UDPglucose 4-Epimerase (EC 5.1.3.2), encoded by BAE66_RS06795 or BAE66_RS24295 or WP_001265438.1.
- D-galactopyranose 1-phosphate + UDPglucose ⇌ D-Glucose 1-phosphate + UDP-D-galactose(2-) in the cytosol. UDPglucose-Hexose-1-Phosphate Uridylyltransferase (EC 2.7.7.12), no gene assigned.
- D-Glucose 1-phosphate + H+ + UTP ⇌ Diphosphate + UDPglucose in the cytosol. UTP-Glucose-1-Phosphate Uridylyltransferase (EC 2.7.7.9), encoded by BAE66_RS01325 or BAE66_RS06790 or WP_000718995.1 or WP_000183060.1.
- 1,4-Lactone + H2O ⇌ 4-Hydroxyacid + H+ in the cytosol. 1,4-Lactone hydroxyacylhydrolase, encoded by WP_000635545.1.